Riboflavin metabolism in Propionibacterium acnes TypeIA2 P.acn17
Subsystem of Path2Models BMID000000141752, a genome-scale metabolic model of Propionibacterium acnes TypeIA2 P.acn17. It holds 10 reactions and 10 genes.
The model assigns no subsystems; reactions are grouped by the KEGG pathway of their KEGG reaction, so a group may be only a fragment of its pathway. Arrows are two-way because the pipeline did not curate directions.

- H(+) + ATP + flavin mononucleotide ⇌ diphosphate(3-) + FAD in the intracellular. ATP:FMN adenylyltransferase (EC 2.7.7.2), encoded by TIA2EST22_07395 or MetaCyc_GJTL_1469_MONOMER. KEGG R00161.
- 3 H2O + GTP ⇌ 2 H(+) + diphosphate(3-) + formate + 2,5-diamino-4-hydroxy-6-(5-phosphonatoribosylamino)pyrimidine(3-) in the intracellular. GTP 7,8-8,9-dihydrolase (diphosphate-forming) (EC 3.5.4.25), encoded by TIA2EST22_08595 or MetaCyc_GJTL_1710_MONOMER. KEGG R00425.
- H(+) + H2O + 2,5-diamino-4-hydroxy-6-(5-phosphonatoribosylamino)pyrimidine(3-) ⇌ NH4(+) + 5-amino-6-(5-phospho-D-ribosylamino)uracil in the intracellular. 2,5-Diamino-6-hydroxy-4-(5-phosphoribosylamino)-pyrimidine 2-aminohydrolase (EC 3.5.4.26), encoded by TIA2EST22_08605 or MetaCyc_GJTL_1712_MONOMER. KEGG R03459.
- H(+) + 5-amino-6-(5-phospho-D-ribosylamino)uracil + NADPH ⇌ 5-amino-6-(5-phospho-D-ribitylamino)uracil + NADP(+) in the intracellular. 5-amino-6-(5-phosphoribitylamino)uracil:NADP+ 1'-oxidoreductase (EC 1.1.1.193), encoded by TIA2EST22_08605 or MetaCyc_GJTL_1712_MONOMER. KEGG R03458.
- 5-amino-6-(D-ribitylamino)uracil + phosphate ⇌ 5-amino-6-(5-phospho-D-ribitylamino)uracil + H2O in the intracellular. R07280 (EC 3.1.3.-), no gene assigned. KEGG R07280.
- H(+) + 1-deoxy-L-glycero-tetrulose 4-phosphate + formate ⇌ D-ribulose 5-phosphate(2-) in the intracellular. D-ribulose 5-phosphate formate-lyase (L-3,4-dihydroxybutan-2-one 4-phosphate-forming) (EC 4.1.99.12), encoded by TIA2EST22_08595 or MetaCyc_GJTL_1710_MONOMER. KEGG R07281.
- H(+) + flavin mononucleotide + ADP ⇌ riboflavin + ATP in the intracellular. ATP:riboflavin 5'-phosphotransferase (EC 2.7.1.26), encoded by TIA2EST22_07395 or MetaCyc_GJTL_1469_MONOMER. KEGG R00549.
- H(+) + riboflavin + 5-amino-6-(D-ribitylamino)uracil ⇌ H(+) + 2 6,7-dimethyl-8-(1-D-ribityl)lumazine in the intracellular. 6,7-Dimethyl-8-(1-D-ribityl)lumazine:6,7-dimethyl-8-(1-D-ribityl)lumazine 2,3-butanediyltransferase (EC 2.5.1.9), encoded by TIA2EST22_08600 or MetaCyc_GJTL_1711_MONOMER. KEGG R00066.
- H(+) + 6,7-dimethyl-8-(1-D-ribityl)lumazine + 2 H2O + phosphate ⇌ H(+) + 1-deoxy-L-glycero-tetrulose 4-phosphate + 5-amino-6-(D-ribitylamino)uracil in the intracellular. 5-amino-6-(D-ribitylamino)uracil butanedionetransferase (EC 2.5.1.78, 2.5.1.9), encoded by TIA2EST22_08590 or MetaCyc_GJTL_1709_MONOMER. KEGG R04457.
- H(+) + CDP + flavin mononucleotide ⇌ riboflavin + CTP(3-) in the intracellular. CTP:riboflavin 5'-phosphotransferase (EC 2.7.1.161), encoded by TIA2EST22_07395. KEGG R08574.

Genes: TIA2EST22_08595, MetaCyc_GJTL_1710_MONOMER, TIA2EST22_07395, MetaCyc_GJTL_1469_MONOMER, TIA2EST22_08605, MetaCyc_GJTL_1712_MONOMER, TIA2EST22_08590, MetaCyc_GJTL_1709_MONOMER, TIA2EST22_08600, MetaCyc_GJTL_1711_MONOMER